Phenylalanine metabolism in Pseudomonas stutzeri XLDN R
Subsystem of AGORA2 Pseudomonas stutzeri XLDN R, a genome-scale metabolic model of Pseudomonas stutzeri XLDN R, version 2.01. It holds 15 reactions and 23 genes.
Reactions are grouped by the subsystem they have in other AGORA2 strains.

1. 3-deoxy-D-arabino-heptulosonate 7-phosphate synthetase (DDPA), EC 4.1.2.15
   D-Erythrose 4-phosphate + H2O + Phosphoenolpyruvate -> 2-Dehydro-3-deoxy-D-arabino-heptonate 7-phosphate + phosphate  (cytoplasm)
   Genes: (A598_RS0107110 or A598_RS0110110) and A598_RS0110570 and unknown gene

2. 3-dehydroquinate synthase (DHQS), EC 4.2.3.4
   2-Dehydro-3-deoxy-D-arabino-heptonate 7-phosphate -> 3-Dehydroquinate + phosphate  (cytoplasm)
   Genes: A598_RS0103595

3. 3-dehydroquinate dehydratase, irreversible (DHQTi), EC 4.2.1.10
   3-Dehydroquinate -> 3-Dehydroshikimate + H2O  (cytoplasm)
   Genes: A598_RS0113915

4. shikimate dehydrogenase (SHK3Dr), EC 1.1.1.25
   3-Dehydroshikimate + H+ + NADPH <-> NADP+ + Shikimate  (cytoplasm)
   Genes: A598_RS0117290

5. shikimate kinase (SHKK), EC 2.7.1.71
   ATP + Shikimate -> ADP + H+ + Shikimate 5-phosphate  (cytoplasm)
   Genes: 1200345.6.676_1.peg

6. 3-phosphoshikimate 1-carboxyvinyltransferase (PSCVT), EC 2.5.1.19
   Phosphoenolpyruvate + Shikimate 5-phosphate <-> 5-O-(1-Carboxyvinyl)-3-phosphoshikimate + phosphate  (cytoplasm)
   Genes: 1200345.6.2838_23.peg

7. chorismate synthase (CHORS), EC 4.2.3.5
   5-O-(1-Carboxyvinyl)-3-phosphoshikimate -> chorismate + phosphate  (cytoplasm)
   Genes: 1200345.6.2170_9.peg

8. chorismate mutase (CHORM), EC 5.4.99.5
   chorismate -> Prephenate  (cytoplasm)
   Genes: 1200345.6.2836_10_13.peg

9. L-arogenate:2-oxoglutarate aminotransferase (LARGNAT), EC 2.6.1.57
   L-Arogenate + Oxaloacetate <-> L-aspartate + Prephenate  (cytoplasm)
   Genes: 1200345.6.127_21.peg or 1200345.6.2837_17.peg or 1200345.6.2842_21.peg or 1200345.6.3075_21.peg or 1200345.6.3881_16.peg or 1200345.6.3982_20.peg or 1200345.6.4239_21.peg or 1200345.6.954_21.peg

10. prephenate dehydratase (PPNDH), EC 4.2.1.51
   H+ + Prephenate -> CO2 + H2O + keto-phenylpyruvate  (cytoplasm)
   Genes: 1200345.6.2836_10_13.peg

11. Phenylalanine Transaminase (PHETA1), EC 2.6.1.1, 2.6.1.42, 2.6.1.5, 2.6.1.57, 2.6.1.58, 2.6.1.9
   2-Oxoglutarate + L-phenylalanine <-> L-glutamate + keto-phenylpyruvate  (cytoplasm)
   Genes: 1200345.6.127_21.peg or 1200345.6.2837_17.peg or 1200345.6.2842_21.peg or 1200345.6.3075_21.peg or 1200345.6.3881_16.peg or 1200345.6.3982_20.peg or 1200345.6.4239_21.peg or 1200345.6.954_21.peg

12. Phenylpyruvate:Oxygen Oxidoreductase (Hydroxylating, Decarboxylating) (PPOR), EC 1.13.11.27
   O2 + keto-phenylpyruvate -> 2-Hydroxyphenylacetate + CO2  (cytoplasm)
   Genes: A598_RS0117120 or A598_RS0108475

13. 4-hydroxy-2-oxopentanoate aldolase (HOPNTAL), EC 4.1.3.39
   4-Hydroxy-2-oxopentanoate -> Acetaldehyde + Pyruvate  (cytoplasm)
   Genes: A598_RS0100030 or A598_RS23755

14. L-Phenylalanine,tetrahydrobiopterin:oxygen oxidoreductase (PHE4MO), EC 1.14.16.1
   O2 + L-phenylalanine + 5,6,7,8-tetrahydrobiopterin -> 6,7-dihydrobiopterin + H2O + L-tyrosine  (cytoplasm)
   Genes: A598_RS0104985

15. L-Phenylalanine, Tetrahydrobiopterin:Oxygen Oxidoreductase (4-Hydroxylating) (PHETHPTOX2)
   O2 + L-phenylalanine + 5,6,7,8-tetrahydrobiopterin -> 4a-hydroxytetrahydrobiopterin + L-tyrosine  (cytoplasm)
   Genes: A598_RS0104985

Genes: 1200345.6.2836_10_13.peg, 1200345.6.2170_9.peg, A598_RS0107110, A598_RS0110110, A598_RS0110570, A598_RS0103595, A598_RS0113915, A598_RS0100030, A598_RS23755, 1200345.6.127_21.peg, 1200345.6.2837_17.peg, 1200345.6.2842_21.peg, 1200345.6.3075_21.peg, 1200345.6.3881_16.peg, 1200345.6.3982_20.peg, 1200345.6.4239_21.peg, 1200345.6.954_21.peg, A598_RS0104985, A598_RS0117120, A598_RS0108475, 1200345.6.2838_23.peg, A598_RS0117290, 1200345.6.676_1.peg